One subsystem of AGORA2 Escherichia coli E24377A, a genome-scale metabolic model of Escherichia coli E24377A, version 2.01: 185 reactions and 4 genes.

1. 1-hydroxy S-ibuprofen beta-glucuronidase
   1-hydroxy S-ibuprofen-glucuronide + H2O → 1-hydroxy S-ibuprofen + D-glucuronate + H+  (cytosol)
   Genes: 331111.12.2112_56.peg

2. 1-OH-midazolam-glucuronide beta-glucuronidase
   1-OH-midazolam-glucuronide + H2O → 1-OH-midazolam + D-glucuronate  (cytosol)
   Genes: 331111.12.2112_56.peg

3. 2-hydroxy-atorvastatin-acyl-glucuronide beta-glucuronidase
   2-hydroxy-atorvastatin-acyl-glucuronide + H2O → 2-hydroxy-atorvastatin-acid / ortho-hydroxy-atorvastatin acid + D-glucuronate + H+  (cytosol)
   Genes: 331111.12.2112_56.peg

4. 2-hydroxy-atorvastatin-lactone-glucuronide beta-glucuronidase
   2-hydroxy-atorvastatin-lactone-glucuronide + H2O → 2-hydroxy-atorvastatin-lactone / ortho-hydroxy-atorvastatin lactone + D-glucuronate  (cytosol)
   Genes: 331111.12.2112_56.peg

5. 2-hydroxy-S-ibuprofen beta-glucuronidase
   2-hydroxy S-ibuprofen-glucuronide + H2O → 2-hydroxy-S-ibuprofen + D-glucuronate + H+  (cytosol)
   Genes: 331111.12.2112_56.peg

6. 2-Hydroxy Carbamazepine Glucuronide beta-glucuronidase
   2-Hydroxy Carbamazepine Glucuronide + H2O → 2-Hydroxycarbamazepine + D-glucuronate  (cytosol)
   Genes: 331111.12.2112_56.peg

7. 2-Hydroxymetronidazole Glucuronide beta-glucuronidase
   2-Hydroxymetronidazole Glucuronide + H2O → 2-Hydroxymetronidazole + D-glucuronate  (cytosol)
   Genes: 331111.12.2112_56.peg

8. 3-hydroxy S-ibuprofen beta-glucuronidase
   3-hydroxy S-ibuprofen-glucuronide + H2O → 3-hydroxy S-ibuprofen + D-glucuronate + H+  (cytosol)
   Genes: 331111.12.2112_56.peg

9. 3-Hydroxy Carbamazepine Glucuronide beta-glucuronidase
   3-Hydroxy Carbamazepine Glucuronide + H2O → 3-Hydroxycarbamazepine + D-glucuronate  (cytosol)
   Genes: 331111.12.2112_56.peg

10. 3-Hydroxydesloratadine Glucuronide beta-glucuronidase
   3-Hydroxydesloratadine Glucuronide + H2O → 3-Hydroxydesloratadine + D-glucuronate  (cytosol)
   Genes: 331111.12.2112_56.peg

11. 3-Hydroxy N-Desethylamiodarone Glucuronide (3-Hydroxy_MDEA_Glc) (M15) beta-glucuronidase
   3-Hydroxy N-Desethylamiodarone Glucuronide (3-Hydroxy_MDEA_Glc) (M15) + H2O → 3-Hydroxy N-Desethylamiodarone (3-Hydroxy_MDEA) (M8) + D-glucuronate  (cytosol)
   Genes: 331111.12.2112_56.peg

12. 3-Hydroxymorphinan O-Glucuronide beta-glucuronidase
   3-Hydroxymorphinan O-Glucuronide + H2O → 3-Hydroxymorphinan + D-glucuronate  (cytosol)
   Genes: 331111.12.2112_56.peg

13. 4-Dehydroxytempol 1-O-Glucuronide beta-glucuronidase
   4-Dehydroxytempol 1-O-Glucuronide + H2O → 4-Dehydroxytempol + D-glucuronate + H+  (cytosol)
   Genes: 331111.12.2112_56.peg

14. 4-OH-midazolam-glucuronide beta-glucuronidase
   4-OH-midazolam-glucuronide + H2O → 4-OH-midazolam + D-glucuronate  (cytosol)
   Genes: 331111.12.2112_56.peg

15. 4-Hydroxydiclofenac Glucuronide beta-glucuronidase
   4-Hydroxydiclofenac Glucuronide + H2O → 4-Hydroxydiclofenac + D-glucuronate + H+  (cytosol)
   Genes: 331111.12.2112_56.peg

16. 4-Hydroxybenzyl Ketoprofen Glucuronide beta-glucuronidase
   4-Hydroxybenzyl Ketoprofen Glucuronide + H2O → 4-Hydroxybenzyl Ketoprofen + D-glucuronate + H+  (cytosol)
   Genes: 331111.12.2112_56.peg

17. 4-Hydroxy Levamisole Glucuronide beta-glucuronidase
   4-Hydroxy Levamisole Glucuronide + H2O → 4-Hydroxy Levamisole (M1) + D-glucuronate  (cytosol)
   Genes: 331111.12.2112_56.peg

18. 4-Hydroxymethamphetamine Glucuronide beta-glucuronidase
   4-Hydroxymethamphetamine Glucuronide + H2O → 4-Hydroxymethamphetamine + D-glucuronate + H+  (cytosol)
   Genes: 331111.12.2112_56.peg

19. 4-Hydroxypropranolol Glucuronide beta-glucuronidase
   4-Hydroxypropranolol Glucuronide + H2O → 4-Hydroxypropanolol + D-glucuronate  (cytosol)
   Genes: 331111.12.2112_56.peg

20. 4-Hydroxy Triazolam Glucuronide beta-glucuronidase
   4-Hydroxy Triazolam Glucuronide + H2O → 4-Hydroxytriazolam + D-glucuronate  (cytosol)
   Genes: 331111.12.2112_56.peg

21. 4-Hydroxyvoriconazole Glucuronide beta-glucuronidase
   4-Hydroxyvoriconazole Glucuronide + H2O → 4-Hydroxyvoriconazole + D-glucuronate + H+  (cytosol)
   Genes: 331111.12.2112_56.peg

22. Dihydrouracil Dehydrogenase (NADP) (5,6-dihydro-fluorouracil)
   5,6-Dihydro-5-fluorouracil + NADP+ ⇌ 5-Fluorouracil + H+ + NADPH  (cytosol)
   Genes: 331111.12.2726_36.peg

23. 5-hydroxy-fluvastatin-glucuronide beta-glucuronidase
   5-hydroxy-fluvastatin-glucuronide + H2O → 5-hydroxy-fluvastatin + D-glucuronate  (cytosol)
   Genes: 331111.12.2112_56.peg

24. 5-Hydroxy-Sulfapyridine-O-Glucuronide beta-glucuronidase
   5-Hydroxy-Sulfapyridine-O-Glucuronide + H2O → 5-Hydroxy-Sulfapyridine + D-glucuronate + H+  (cytosol)
   Genes: 331111.12.2112_56.peg

25. 6-beta-OH-gliclazide-glucuronide beta-glucuronidase
   6-beta-OH-gliclazide-glucuronide + H2O → 6-beta-OH-gliclazide + D-glucuronate  (cytosol)
   Genes: 331111.12.2112_56.peg

26. 6-hydroxy-fluvastatin-glucuronide beta-glucuronidase
   6-hydroxy-fluvastatin-glucuronide + H2O → 6-hydroxy-fluvastatin + D-glucuronate  (cytosol)
   Genes: 331111.12.2112_56.peg

27. 7-beta-OH-gliclazide beta-glucuronidase
   7-beta-OH-gliclazide-glucuronide + H2O → 7-beta-OH-gliclazide + D-glucuronate  (cytosol)
   Genes: 331111.12.2112_56.peg

28. 7-hydroxy-Efavirenz Glucuronide beta-glucuronidase
   7-hydroxy-Efavirenz Glucuronide + H2O → 7-hydroxy-Efavirenz + D-glucuronate + H+  (cytosol)
   Genes: 331111.12.2112_56.peg

29. 8 14-Dihydroxyefavirenz Glucuronide beta-glucuronidase
   8,14-Dihydroxyefavirenz Glucuronide + H2O → 8,14-Dihydroxyefavirenz + D-glucuronate + H+  (cytosol)
   Genes: 331111.12.2112_56.peg

30. 8-hydroxy-Efavirenz Glucuronide beta-glucuronidase
   8-hydroxy-Efavirenz Glucuronide + H2O → 8-hydroxy-Efavirenz + D-glucuronate + H+  (cytosol)
   Genes: 331111.12.2112_56.peg

31. 5-aminosalicylic acid acetylation
   5-Aminosalicylic Acid (Mesalamine) + Acetyl-CoA → N-Acetyl-5-Aminosalicylic Acid + CoA  (cytosol)
   Genes: 331111.12.1927_48.peg

32. Acetaminophen glucuronide beta-glucuronidase
   Acetaminophen glucuronide + H2O → acetaminophen/ paracetamol + D-glucuronate  (cytosol)
   Genes: 331111.12.2112_56.peg

33. Acetaminophen Glucuronide beta-glucuronidase
   Acetaminophen Glucuronide + H2O → acetaminophen/ paracetamol + D-glucuronate  (cytosol)
   Genes: 331111.12.2112_56.peg

34. Acetyl 4-Aminobenzoylglycine Glucuronide beta-glucuronidase
   Acetyl 4-Aminobenzoylglycine Glucuronide + H2O → Acetyl 4-Aminobenzoylglycine + D-glucuronate  (cytosol)
   Genes: 331111.12.2112_56.peg

35. Glycerone Phosphate Phosphohydrolase (Fostamatinib), periplasmatic
   O2 [periplasm] + R788 (Fostamatinib) [periplasm] → CO2 [periplasm] + H+ [cytosol] + phosphate [cytosol] + R406 [periplasm]

36. 4-Hydroxyalprazolam Glucuronide beta-glucuronidase
   4-Hydroxyalprazolam Glucuronide + H2O → 4-Hydroxyalprazolam + D-glucuronate  (cytosol)
   Genes: 331111.12.2112_56.peg

37. Alpha-Hydroxyalprazolam Glucuronide beta-glucuronidase
   Alpha-Hydroxyalprazolam Glucuronide + H2O → Alpha-Hydroxyalprazolam + D-glucuronate  (cytosol)
   Genes: 331111.12.2112_56.peg

38. Desmethylalfentanil Glucuronide (AM14 Glucuronide) beta-glucuronidase
   Desmethylalfentanil Glucuronide (AM14 Glucuronide) + H2O → Desmethylalfentanil (AM14) + D-glucuronate + H+  (cytosol)
   Genes: 331111.12.2112_56.peg

39. AM1c-glucuronide (cyclosporine) beta-glucuronidase
   AM1c-glucuronide (cyclosporine) + H2O → AM1c (cyclosporine) + D-glucuronate  (cytosol)
   Genes: 331111.12.2112_56.peg

40. N-(4-Hydroxyphenyl)Propanamide Glucuronide (AM5 Glucuronide) beta-glucuronidase
   N-(4-Hydroxyphenyl)Propanamide Glucuronide (AM5 Glucuronide) + H2O → N-(4-Hydroxyphenyl)Propanamide (AM5) + D-glucuronate + H+  (cytosol)
   Genes: 331111.12.2112_56.peg

41. Desmethylnoralfentanil Glucuronide (AM6 Glucuronide) beta-glucuronidase
   Desmethylnoralfentanil Glucuronide (AM6 Glucuronide) + H2O → Desmethylnoralfentanil (AM6) + D-glucuronate + H+  (cytosol)
   Genes: 331111.12.2112_56.peg

42. Carboxylamiodarone Glucuronide (M19) beta-glucuronidase
   Carboxylamiodarone Glucuronide (M19) + H2O → Carboxylamiodarone (M12) + D-glucuronate + H+  (cytosol)
   Genes: 331111.12.2112_56.peg

43. Amiodarone Glucuronide (M16) beta-glucuronidase
   Amiodarone Glucuronide (M16) + H2O → Amiodarone + D-glucuronate + H+  (cytosol)
   Genes: 331111.12.2112_56.peg

44. Amantadine M6 Glucuronide beta-glucuronidase
   Amantadine M6 Glucuronide + H2O → Oxidation Product Of M3 M6 + D-glucuronate  (cytosol)
   Genes: 331111.12.2112_56.peg

45. 4-Aminobenzoylglycine Glucuronide beta-glucuronidase
   4-Aminobenzoylglycine Glucuronide + H2O → 4-Aminobenzoylglycine + D-glucuronate  (cytosol)
   Genes: 331111.12.2112_56.peg

46. atorvastatin-acyl-glucuronide / G2 beta-glucuronidase
   atorvastatin-acyl-glucuronide / G2 → atorvastatin-lactone + D-glucuronate  (cytosol)
   Genes: 331111.12.2112_56.peg

47. atorvastatin-ether-glucuronide -G1 beta-glucuronidase
   atorvastatin-ether-glucuronide -G1 + 2 H2O → atorvastatin-acid + 2 D-glucuronate  (cytosol)
   Genes: 331111.12.2112_56.peg

48. atorvastatin-lactone-ether-glucuronide / G3 beta-glucuronidase
   atorvastatin-lactone-ether-glucuronide / G3 + H2O → atorvastatin-lactone + D-glucuronate  (cytosol)
   Genes: 331111.12.2112_56.peg

49. Bis-(P-Hydroxy-Phenyl)-Pyridyl-2-Methane Glucuronide beta-glucuronidase
   Bis-(P-Hydroxy-Phenyl)-Pyridyl-2-Methane Glucuronide + H2O → (Bis-(P-Hydroxyphenyl)-Pyridyl-2-Methane + D-glucuronate + H+  (cytosol)
   Genes: 331111.12.2112_56.peg

50. BILR M10 beta-glucuronidase
   BILR M10 + H2O → BILR 355 + D-glucuronate + H+  (cytosol)
   Genes: 331111.12.2112_56.peg

51. BILR M12 beta-glucuronidase
   BILR M12 + H2O → BILR M7 + D-glucuronate + H+  (cytosol)
   Genes: 331111.12.2112_56.peg

52. BILR M15 beta-glucuronidase
   BILR M15 + H2O → BILR M14 + D-glucuronate + H+  (cytosol)
   Genes: 331111.12.2112_56.peg

53. BILR M16 beta-glucuronidase
   BILR M16 + H2O → BILR 355 + D-glucuronate + H+  (cytosol)
   Genes: 331111.12.2112_56.peg

54. Bosentan Glucuronide beta-glucuronidase
   Bosentan Glucuronide + H2O → Bosentan + D-glucuronate + H+  (cytosol)
   Genes: 331111.12.2112_56.peg

55. Benzoic Acid Glucuronide beta-glucuronidase
   Benzoic Acid Glucuronide + H2O → benzoate + D-glucuronate + H+  (cytosol)
   Genes: 331111.12.2112_56.peg

56. Chloramphenicol Microbiota nitroreduction, periplasmatic
   Chloramphenicol [periplasm] + H+ [cytosol] + NADPH [cytosol] ⇌ H2O [cytosol] + NADP+ [cytosol] + Nitrosochloramphenicol [periplasm]

57. S-carboxy ibuprofen beta-glucuronidase
   S-carboxy ibuprofen glucuronide + H2O → S-carboxy ibuprofen + D-glucuronate + H+  (cytosol)
   Genes: 331111.12.2112_56.peg

58. Carbamazepine Glucuronide beta-glucuronidase
   Carbamazepine Glucuronide + H2O → Carbamazepine + D-glucuronate  (cytosol)
   Genes: 331111.12.2112_56.peg

59. Cytochrome Cbb3 oxidase (Ubiquinol), periplasmatic
   4 H+ [cytosol] + 0.5 O2 [cytosol] + Ubiquinol-8 [cytosol] → H2O [cytosol] + 4 H+ [periplasm] + Ubiquinone-8 [cytosol]

60. CD6168 Glucuronide beta-glucuronidase
   CD6168 Glucuronide + H2O → CD6168 + D-glucuronate + 2 H+  (cytosol)
   Genes: 331111.12.2112_56.peg

61. Chloramphenicol 3-Glucuronide beta-glucuronidase
   Chloramphenicol 3-Glucuronide + H2O → Chloramphenicol + D-glucuronate  (cytosol)
   Genes: 331111.12.2112_56.peg

62. Carboxycelecoxib Glucuronide beta-glucuronidase
   Carboxycelecoxib Glucuronide + H2O → Carboxycelecoxib + D-glucuronate + H+  (cytosol)
   Genes: 331111.12.2112_56.peg

63. Celecoxib Glucuronide beta-glucuronidase
   Celecoxib Glucuronide + H2O → Celecoxib + D-glucuronate  (cytosol)
   Genes: 331111.12.2112_56.peg

64. Clopidogrel Acyl-Beta-D-Glucuronide beta-glucuronidase
   Clopidogrel Acyl-Beta-D-Glucuronide + H2O → Clopidogrel Carboxylic Acid + D-glucuronate  (cytosol)
   Genes: 331111.12.2112_56.peg

65. cerivastatin-M1-glucuronide beta-glucuronidase
   cerivastatin-M1-glucuronide + H2O → cerivastatin-M1 + D-glucuronate  (cytosol)
   Genes: 331111.12.2112_56.peg

66. cerivastatin-M23-glucuronide beta-glucuronidase
   cerivastatin-M23-glucuronide + H2O → cerivastatin-M23 + D-glucuronate  (cytosol)
   Genes: 331111.12.2112_56.peg

67. Clonazepam Microbiota nitroreduction, periplasmatic
   Clonazepam [periplasm] + 3 H+ [cytosol] + 3 NADPH [cytosol] ⇌ 7-Aminoclonazepam [periplasm] + 2 H2O [cytosol] + 3 NADP+ [cytosol]

68. Deaminated Amiodarone Glucuronide (M14) beta-glucuronidase
   Deaminated Amiodarone Glucuronide (M14) + H2O → Deaminated Amiodarone (M5) + D-glucuronate  (cytosol)
   Genes: 331111.12.2112_56.peg

69. Diclofenac Acyl Glucuronide beta-glucuronidase
   Diclofenac Acyl Glucuronide + H2O → Diclofenac + D-glucuronate + H+  (cytosol)
   Genes: 331111.12.2112_56.peg

70. Di-N-Desethylamiodarone Glucuronide Conjugate (DDEA_Glc) beta-glucuronidase
   Di-N-Desethylamiodarone Glucuronide Conjugate (DDEA_Glc) + H2O → Di-N-Desethylamiodarone (DDEA) + D-glucuronate  (cytosol)
   Genes: 331111.12.2112_56.peg

71. Desmethylastemozole Glucuronide beta-glucuronidase
   Desmethylastemozole Glucuronide + H2O → Desmethylastemizole + D-glucuronate  (cytosol)
   Genes: 331111.12.2112_56.peg

72. Digoxin 16-Glucuronide beta-glucuronidase
   Digoxin 16-Glucuronide + H2O → Digoxin + D-glucuronate + H+  (cytosol)
   Genes: 331111.12.2112_56.peg

73. Deleobuvir Glucuronide beta-glucuronidase
   Deleobuvir Glucuronide + H2O → Deleobuvir + D-glucuronate + 2 H+  (cytosol)
   Genes: 331111.12.2112_56.peg

74. Donepezil Metabolite M11 beta-glucuronidase
   Donepezil Metabolite M11 + H2O → 6-O-Desmethyldonepezil + D-glucuronate  (cytosol)
   Genes: 331111.12.2112_56.peg

75. Donepezil Metabolite M12 beta-glucuronidase
   Donepezil Metabolite M12 + H2O → 5-O-Desmethyl Donepezil + D-glucuronate  (cytosol)
   Genes: 331111.12.2112_56.peg

76. Donepezil Metabolite M13 beta-glucuronidase
   Donepezil Metabolite M13 + H2O → Donepezil Metabolite M9 + D-glucuronate  (cytosol)
   Genes: 331111.12.2112_56.peg

77. Donepezil Metabolite M14 beta-glucuronidase
   Donepezil Metabolite M14 + H2O → Donepezil Metabolite M9 + D-glucuronate  (cytosol)
   Genes: 331111.12.2112_56.peg

78. Etravarine Dihydroxylated Glucuronide beta-glucuronidase
   Etravarine Dihydroxylated Glucuronide + H2O → Etravarine Dihydroxylated (M4, M5, M6) + D-glucuronate + H+  (cytosol)
   Genes: 331111.12.2112_56.peg

79. Dihydroxyvoriconazole Glucuronide beta-glucuronidase
   Dihydroxyvoriconazole Glucuronide + H2O → Dihydroxyvoriconazole + D-glucuronate + H+  (cytosol)
   Genes: 331111.12.2112_56.peg

80. Dextrorphan O-Glucuronide beta-glucuronidase
   Dextrorphan O-Glucuronide + H2O → Dextrorphan + D-glucuronate + H+  (cytosol)
   Genes: 331111.12.2112_56.peg

81. Efavirenz Glucuronide beta-glucuronidase
   Efavirenz Glucuronide + H2O → Efavirenz + D-glucuronate + H+  (cytosol)
   Genes: 331111.12.2112_56.peg

82. Eltrombopag Glucuronide (M2) beta-glucuronidase
   Eltrombopag Glucuronide (M2) + H2O → Eltrombopag + D-glucuronate + H+  (cytosol)
   Genes: 331111.12.2112_56.peg

83. Eltrombopag M4 (Glucuronide Conjugate) beta-glucuronidase
   Eltrombopag M4 (Glucuronide Conjugate) + H2O → D-glucuronate + H+ + Sb_Y (Intermediate Of M4)  (cytosol)
   Genes: 331111.12.2112_56.peg

84. Estradiol-17-glucuronide beta-glucuronidase
   17beta-estradiol 3-glucosiduronic acid + H2O → Estradiol c + D-glucuronate + H+  (cytosol)
   Genes: 331111.12.2112_56.peg

85. Estriol-16-glucuronide beta-glucuronidase
   16-Glucuronide-estriol + H2O → Estriol c + D-glucuronate + H+  (cytosol)
   Genes: 331111.12.2112_56.peg

86. Estrone-3-glucuronide beta-glucuronidase
   estrone 3-glucosiduronic acid + H2O → Estrone cytosol + D-glucuronate + H+  (cytosol)
   Genes: 331111.12.2112_56.peg

87. Ezetimibe Glucuronide beta-glucuronidase
   Ezetimibe Glucuronide + H2O → Ezetimibe + D-glucuronate  (cytosol)
   Genes: 331111.12.2112_56.peg

88. Cytosine Deaminase (5-Fluorocytosine)
   5-Fluorocytosine + H2O + H+ → 5-Fluorouracil + Ammonium  (cytosol)
   Genes: 331111.12.676.peg

89. Cytosine Deaminase (5-Fluorocytosine), periplasmatic
   5-Fluorocytosine + H2O + H+ → 5-Fluorouracil + Ammonium  (periplasm)

90. fluvstatin-glucuronide beta-glucuronidase
   fluvstatin-glucuronide + H2O → fluvastatin + D-glucuronate  (cytosol)
   Genes: 331111.12.2112_56.peg

91. des-isopropyl-dihydro-fluvastatin-tetranor-glucuronide beta-glucuronidase
   des-isopropyl-dihydro-fluvastatin-tetranor-glucuronide + H2O → des-isopropyl-dihydro-fluvastatin-tetranor + D-glucuronate  (cytosol)
   Genes: 331111.12.2112_56.peg

92. Galantamine Glucuronide beta-glucuronidase
   Galantamine Glucuronide + H2O → D-glucuronate + Galantamine  (cytosol)
   Genes: 331111.12.2112_56.peg

93. Gemfibrozil 1-O-Beta-Glucuronide beta-glucuronidase
   Gemfibrozil 1-O-Beta-Glucuronide + H2O → D-glucuronate + Gemfibrozil + H+  (cytosol)
   Genes: 331111.12.2112_56.peg

94. M3 Glucuronide beta-glucuronidase
   M3 Glucuronide + H2O → D-glucuronate + Gemfibrozil M3 (Benzoic Acid Metabolite) + H+  (cytosol)
   Genes: 331111.12.2112_56.peg

95. M2 Glucuronide beta-glucuronidase
   M2 Glucuronide + H2O → D-glucuronate + Gemfibrozil M2 (Benzyl Alcohol Metabolite) + H+  (cytosol)
   Genes: 331111.12.2112_56.peg

96. M1 Glucuronide beta-glucuronidase
   M1 Glucuronide + H2O → D-glucuronate + Gemfibrozil M1 (4-Ring Hydroxylated Metabolite) + H+  (cytosol)
   Genes: 331111.12.2112_56.peg

97. glucuronide-thiomethyl-acetaminophen conjugate beta-glucuronidase
   glucuronide-thiomethyl-acetaminophen conjugate + H2O → D-glucuronate + thiomethyl-conjugate-acetaminophen  (cytosol)
   Genes: 331111.12.2112_56.peg

98. H+/K+ Gastric/Non-Gastric P-ATPase And ABC ATPase, periplasmatic, EC 3.6.3.10, 3.6.3.12
   ATP [cytosol] + H2O [cytosol] + potassium [periplasm] → ADP [cytosol] + H+ [periplasm] + potassium [cytosol] + phosphate [cytosol]

99. Hesperetin 3 7-Diglucuronide beta-glucuronidase
   H2O + Hesperetin 3,7-Diglucuronide → D-glucuronate + Hesperetin 7-O-Glucuronide (Aglycone Of Hesperidin)  (cytosol)
   Genes: 331111.12.2112_56.peg

100. Hesperetin 7-O-Glucuronide (Aglycone Of Hesperidin) beta-glucuronidase
   H2O + Hesperetin 7-O-Glucuronide (Aglycone Of Hesperidin) → D-glucuronate + Hesperetin  (cytosol)
   Genes: 331111.12.2112_56.peg

101. Hesperetin 3 7-Diglucuronide beta-glucuronidase
   H2O + Hesperetin 3,7-Diglucuronide → D-glucuronate + Hesperetin 3-O-Glucuronide (Aglycone Of Hesperidin)  (cytosol)
   Genes: 331111.12.2112_56.peg

102. Hesperetin 3-O-Glucuronide (Aglycone Of Hesperidin) beta-glucuronidase
   H2O + Hesperetin 3-O-Glucuronide (Aglycone Of Hesperidin) → D-glucuronate + Hesperetin  (cytosol)
   Genes: 331111.12.2112_56.peg

103. Hesperetin 3-O-Glucuronide 7-Sulfate beta-glucuronidase
   H2O + Hesperetin 3-O-Glucuronide 7-Sulfate → D-glucuronate + H+ + Hesperetin 7-O-Sulfate  (cytosol)
   Genes: 331111.12.2112_56.peg

104. Hesperetin 7-O-Glucuronide 3-Sulfate beta-glucuronidase
   H2O + Hesperetin 7-O-Glucuronide 3-Sulfate → D-glucuronate + H+ + Hesperetin 3-O-Sulfate  (cytosol)
   Genes: 331111.12.2112_56.peg

105. ibuprofen acyl glucuronide beta-glucuronidase
   H2O + ibuprofen acyl glucuronide → D-glucuronate + H+ + ibuprofen-S  (cytosol)
   Genes: 331111.12.2112_56.peg

106. Indomethacin Glucuronide beta-glucuronidase
   H2O + Indomethacin Glucuronide → D-glucuronate + H+ + Indomethacin  (cytosol)
   Genes: 331111.12.2112_56.peg

107. Indanyl Glucuronide M1 beta-glucuronidase
   H2O + Indanyl Glucuronide M1 → D-glucuronate + H+ + Indinavir  (cytosol)
   Genes: 331111.12.2112_56.peg

108. 5-aminosalicylic acid acetylation
   Acetyl-CoA + Isoniazid ⇌ N-Acetylisoniazid + CoA  (cytosol)
   Genes: 331111.12.1927_48.peg

109. Isosorbide 5-Mononitrate 2-Beta-D-Glucuronide beta-glucuronidase
   H2O + Isosorbide 5-Mononitrate 2-Beta-D-Glucuronide → D-glucuronate + Isosorbide 5-Mononitrate  (cytosol)
   Genes: 331111.12.2112_56.peg

110. Ketoprofen Glucuronide beta-glucuronidase
   H2O + Ketoprofen Glucuronide → D-glucuronate + H+ + Ketoprofen (2-(3-Benzoylphenyl)Propionic Acid)  (cytosol)
   Genes: 331111.12.2112_56.peg

111. Losartan-N1-glucuronide beta-glucuronidase
   H2O + Losartan-N1-glucuronide → D-glucuronate + H+ + Losartan  (cytosol)
   Genes: 331111.12.2112_56.peg

112. Losartan-M4 (glucuronide derivative) beta-glucuronidase
   H2O + Losartan-M4 (glucuronide derivative) → D-glucuronate + H+ + Losartan-E3174/ losartan-M6  (cytosol)
   Genes: 331111.12.2112_56.peg

113. Losartan-N2-glucuronide / Losartan-M7 beta-glucuronidase
   H2O + Losartan-N2-glucuronide / Losartan-M7 → D-glucuronate + H+ + Losartan  (cytosol)
   Genes: 331111.12.2112_56.peg

114. Midazolam-glucuronide beta-glucuronidase
   H2O + Midazolam-Glucuronide → D-glucuronate + H+ + Midazolam  (cytosol)
   Genes: 331111.12.2112_56.peg

115. Midazolam Glucuronide beta-glucuronidase
   H2O + Midazolam Glucuronide → D-glucuronate + Midazolam  (cytosol)
   Genes: 331111.12.2112_56.peg

116. Misonidazole Glucuronide beta-glucuronidase
   H2O + Misonidazole Glucuronide → D-glucuronate + Misonidazole  (cytosol)
   Genes: 331111.12.2112_56.peg

117. Morphine 3-Glucuronide beta-glucuronidase
   H2O + Morphine 3-Glucuronide → D-glucuronate + H+ + Morphine  (cytosol)
   Genes: 331111.12.2112_56.peg

118. Morphine 6-Glucuronide beta-glucuronidase
   H2O + Morphine 6-Glucuronide → D-glucuronate + H+ + Morphine  (cytosol)
   Genes: 331111.12.2112_56.peg

119. Metronidazole Beta-D-Glucuronide beta-glucuronidase
   H2O + Metronidazole Beta-D-Glucuronide → D-glucuronate + Metronidazole  (cytosol)
   Genes: 331111.12.2112_56.peg

120. Nisoldipine (M5) Glucuronide beta-glucuronidase
   H2O + Nisoldipine (M5) Glucuronide → D-glucuronate + H+ + Nisoldipine (M5)  (cytosol)
   Genes: 331111.12.2112_56.peg

121. Norverapamil Glucuronide beta-glucuronidase
   H2O + H+ + Norverapamil Glucuronide → D-glucuronate + Norverapamil  (cytosol)
   Genes: 331111.12.2112_56.peg

122. beta-glucuronidase reaction product export Norverapamil, periplasmatic
   Norverapamil [cytosol] → Norverapamil [periplasm]

123. Nitrazepam Microbiota nitroreduction, periplasmatic
   3 H+ [periplasm] + 3 NADPH [cytosol] + Nitrazepam, Benzalin, Neozepam [periplasm] ⇌ 7-Amino Nitrozepam [periplasm] + 2 H2O [periplasm] + 3 NADP+ [cytosol]

124. N-Hydroxylated Phenacetin Glucuronide beta-glucuronidase
   N-Hydroxylated Phenacetin Glucuronide + H2O → N-Hydroxylated Phenacetin + D-glucuronate  (cytosol)
   Genes: 331111.12.2112_56.peg

125. O-Desmethylepigalantamine Glucuronide beta-glucuronidase
   H2O + O-Desmethylepigalantamine Glucuronide → D-glucuronate + O-Desmethylepigalantamine  (cytosol)
   Genes: 331111.12.2112_56.peg

126. O-Desmethylgalantamine Glucuronide beta-glucuronidase
   H2O + O-Desmethylgalantamine Glucuronide → D-glucuronate + O-Desmethylgalantamine  (cytosol)
   Genes: 331111.12.2112_56.peg

127. Etravarine Monohydroxylated Glucuronide (M7) beta-glucuronidase
   H2O + Etravarine Monohydroxylated Glucuronide (M7) → D-glucuronate + H+ + Etravarine Monohydroxylated (M1, M2, M3)  (cytosol)
   Genes: 331111.12.2112_56.peg

128. Phenobarbital O-Glucuronide beta-glucuronidase
   H2O + Phenobarbital O-Glucuronide → D-glucuronate + P-Hydroxyphenobarbital  (cytosol)
   Genes: 331111.12.2112_56.peg

129. 3-(3-Hydroxyphenyl)Propionate Glucuronide beta-glucuronidase
   H2O + 3-(3-Hydroxyphenyl)Propionate Glucuronide → D-glucuronate + p-hydroxyphenylpropionic acid  (cytosol)
   Genes: 331111.12.2112_56.peg

130. Phenacetin Glucuronide beta-glucuronidase
   H2O + Phenacetin Glucuronide → N-Hydroxylated Phenacetin + D-glucuronate  (cytosol)
   Genes: 331111.12.2112_56.peg

131. Probenecid Acyl Beta-D-Glucuronide beta-glucuronidase
   H2O + Probenecid Acyl Beta-D-Glucuronide → D-glucuronate + H+ + Probenecid  (cytosol)
   Genes: 331111.12.2112_56.peg

132. Prontosil Glucuronide beta-glucuronidase
   H2O + Prontosil Glucuronide → D-glucuronate + Prontosil  (cytosol)
   Genes: 331111.12.2112_56.peg

133. Propranolol Glucuronide beta-glucuronidase
   H2O + Propranolol Glucuronide → D-glucuronate + Propranolol  (cytosol)
   Genes: 331111.12.2112_56.peg

134. Paroxetine Mii Glucuronide beta-glucuronidase
   H2O + Paroxetine Mii Glucuronide → D-glucuronate + H+ + Paroxetine Mii  (cytosol)
   Genes: 331111.12.2112_56.peg

135. Paroxetine Mi Glucuronide beta-glucuronidase
   H2O + Paroxetine Mi Glucuronide → D-glucuronate + H+ + Paroxetine Mi  (cytosol)
   Genes: 331111.12.2112_56.peg

136. pitavastatin-glucuronide beta-glucuronidase
   2 H2O + pitavastatin-glucuronide → 2 D-glucuronate + 2 H+ + pitavastatin  (cytosol)
   Genes: 331111.12.2112_56.peg

137. pravastatin glucuronide beta-glucuronidase
   H2O + pravastatin glucuronide → D-glucuronate + pravastatin  (cytosol)
   Genes: 331111.12.2112_56.peg

138. Lactam N-Glucuronide Of R406 beta-glucuronidase
   H2O + Lactam N-Glucuronide Of R406 → D-glucuronate + H+ + R406  (cytosol)
   Genes: 331111.12.2112_56.peg

139. Glucuronide R529 beta-glucuronidase
   H2O + Glucuronide R529 → D-glucuronate + H+ + R529  (cytosol)
   Genes: 331111.12.2112_56.peg

140. Regorafenib-glucuronide beta-glucuronidase
   H2O + regorafenib-N-ß-glucuronide → D-glucuronate + H+ + Regorafenib  (cytosol)
   Genes: 331111.12.2112_56.peg

141. Repaglinide Acyl-Beta-D-Glucuronide beta-glucuronidase
   H2O + Repaglinide Acyl-Beta-D-Glucuronide → D-glucuronate + H+ + Repaglinide  (cytosol)
   Genes: 331111.12.2112_56.peg

142. SKF 104557 Carbamyl Glucuronide beta-glucuronidase
   H2O + SKF 104557 Carbamyl Glucuronide → CO2 + D-glucuronate + H+ + SKF 104557 (N-Despropyl Ropinirole)  (cytosol)
   Genes: 331111.12.2112_56.peg

143. SKF 96990 Glucuronide beta-glucuronidase
   H2O + SKF 96990 Glucuronide → D-glucuronate + SKF 96990  (cytosol)
   Genes: 331111.12.2112_56.peg

144. SKF 89124 Glucuronide beta-glucuronidase
   H2O + SKF 89124 Glucuronide → D-glucuronate + Hydroxy Ropinirole  (cytosol)
   Genes: 331111.12.2112_56.peg

145. rosuvastatin-glucuronide beta-glucuronidase
   2 H2O + rosuvastatin-glucuronide → 2 D-glucuronate + 2 H+ + rosuvastatin  (cytosol)
   Genes: 331111.12.2112_56.peg

146. R-6-Hydroxywarfarin Glucuronate beta-glucuronidase
   R-6-Hydroxywarfarin Glucuronate + H2O → R-6-Hydroxywarfarin + D-glucuronate + 2 H+  (cytosol)
   Genes: 331111.12.2112_56.peg

147. R-7-Hydroxy Warfarin Glucuronate beta-glucuronidase
   R-7-Hydroxy Warfarin Glucuronate + H2O → R-7-Hydroxywarfarin + D-glucuronate + 2 H+  (cytosol)
   Genes: 331111.12.2112_56.peg

148. R-8-Hydroxywarfarin Glucuronate beta-glucuronidase
   R-8-Hydroxywarfarin Glucuronate + H2O → R-8-Hydroxywarfarin + D-glucuronate + 2 H+  (cytosol)
   Genes: 331111.12.2112_56.peg

149. SCH 488128 beta-glucuronidase
   H2O + SCH 488128 → Ezetimibe + D-glucuronate  (cytosol)
   Genes: 331111.12.2112_56.peg

150. SCH 57871 Glucuronide beta-glucuronidase
   H2O + SCH 57871 Glucuronide → D-glucuronate + SCH 57871  (cytosol)
   Genes: 331111.12.2112_56.peg

151. Selenate reductase (2-demethylmenaquinone), periplasmatic
   2-Demethylmenaquinol 8 [cytosol] + selenate [periplasm] → 2-Demethylmenaquinone 8 [cytosol] + H2O [periplasm] + selenite [periplasm]

152. Selenate reductase (Menaquinol), periplasmatic
   Menaquinol 8 [cytosol] + selenate [periplasm] → H2O [periplasm] + Menaquinone 8 [cytosol] + selenite [periplasm]

153. Nw 1689 Acyl Glucuronide beta-glucuronidase
   H2O + Nw 1689 Acyl Glucuronide → D-glucuronate + H+ + Nw 1689 (N-Dealkylated Safinamide)  (cytosol)
   Genes: 331111.12.2112_56.peg

154. Sulfathiazole Glucuronide beta-glucuronidase
   H2O + Sulfathiazole Glucuronide → D-glucuronate + Sulfathiazole  (cytosol)
   Genes: 331111.12.2112_56.peg

155. simvastatin-acyl-glucuronide beta-glucuronidase
   H2O + simvastatin-acyl-glucuronide → D-glucuronate + H+ + simvastatin dihydroxy acid form  (cytosol)
   Genes: 331111.12.2112_56.peg

156. 2-Sulfamoylacetylphenol Glucuronide beta-glucuronidase
   H2O + 2-Sulfamoylacetylphenol Glucuronide → D-glucuronate + H+ + 2-Sulfamoylacetylphenol  (cytosol)
   Genes: 331111.12.2112_56.peg

157. SN38 glucuronide beta-glucuronidase
   H2O + SN38 glucuronide → D-glucuronate + H+ + SN-38  (cytosol)
   Genes: 331111.12.2112_56.peg

158. Sulfinpyrazone Glucuronide beta-glucuronidase
   H2O + Sulfinpyrazone Glucuronide → D-glucuronate + Sulfinpyrazone  (cytosol)
   Genes: 331111.12.2112_56.peg

159. Sulfinpyrazone Sulfone Glucuronide beta-glucuronidase
   H2O + Sulfinpyrazone Sulfone Glucuronide → D-glucuronate + Sulfinpyrazone Sulfone  (cytosol)
   Genes: 331111.12.2112_56.peg

160. Sitagliptin M3 (Ether Glucuronide Conjugate Of A Hydroxylated Derivative) beta-glucuronidase
   H2O + Sitagliptin M3 (Ether Glucuronide Conjugate Of A Hydroxylated Derivative) → D-glucuronate + Sitagliptin  (cytosol)
   Genes: 331111.12.2112_56.peg

161. Sitagliptin M4 (N-Carbomyl Glucuronide Conjugate) beta-glucuronidase
   H2O + H+ + Sitagliptin M4 (N-Carbomyl Glucuronide Conjugate) → CO2 + D-glucuronate + Sitagliptin  (cytosol)
   Genes: 331111.12.2112_56.peg

162. S-4-Hydroxywarfarin Glucuronate beta-glucuronidase
   S-4-Hydroxywarfarin Glucuronate + H2O → S-4-Hydroxywarfarin + D-glucuronate + 2 H+  (cytosol)
   Genes: 331111.12.2112_56.peg

163. S-6-Hydroxywarfarin Glucuronate beta-glucuronidase
   S-6-Hydroxywarfarin Glucuronate + H2O → S-6-Hydroxywarfarin + D-glucuronate + 2 H+  (cytosol)
   Genes: 331111.12.2112_56.peg

164. N-(2-Methyl-3-Chlorophenyl)-Anthranilic Acid beta-glucuronidase
   H2O + N-(2-Methyl-3-Chlorophenyl)-Anthranilic Acid → D-glucuronate + H+ + Tolfenamic Acid  (cytosol)
   Genes: 331111.12.2112_56.peg

165. Troglitazone Glucuronide beta-glucuronidase
   H2O + Troglitazone Glucuronide → D-glucuronate + Troglitazone  (cytosol)
   Genes: 331111.12.2112_56.peg

166. NAD(P) transhydrogenase, periplasmatic, EC 1.6.1.1
   2 H+ [periplasm] + NADH [cytosol] + NADP+ [cytosol] → 2 H+ [cytosol] + NAD+ [cytosol] + NADPH [cytosol]

167. N-(2-Hydroxymethyl-3-Chlorophenyl)-Anthranilic Acid beta-glucuronidase
   H2O + N-(2-Hydroxymethyl-3-Chlorophenyl)-Anthranilic Acid → D-glucuronate + H+ + Tolfenamic Acid 2  (cytosol)
   Genes: 331111.12.2112_56.peg

168. N-(2-Hydroxymethyl-3-Chloro-4-Hydroxyphenyl)-Anthranilic Acid beta-glucuronidase
   H2O + N-(2-Hydroxymethyl-3-Chloro-4-Hydroxyphenyl)-Anthranilic Acid → D-glucuronate + H+ + Tolfenamic Acid 2A  (cytosol)
   Genes: 331111.12.2112_56.peg

169. N-(2-Formyl-3-Chlorophenyl) Anthranilic Acid beta-glucuronidase
   H2O + N-(2-Formyl-3-Chlorophenyl) Anthranilic Acid → D-glucuronate + H+ + Tolfenamic Acid 3  (cytosol)
   Genes: 331111.12.2112_56.peg

170. Tolfenamic Acid M4A beta-glucuronidase
   H2O + Tolfenamic Acid M4A → D-glucuronate + H+ + Tolfenamic Acid 1A  (cytosol)
   Genes: 331111.12.2112_56.peg

171. N-(2-Methyl-3- Chloro-4-Hydroxyphenyl)-Anthranilic Acid beta-glucuronidase
   H2O + N-(2-Methyl-3- Chloro-4-Hydroxyphenyl)-Anthranilic Acid → D-glucuronate + H+ + Tolfenamic Acid 1A  (cytosol)
   Genes: 331111.12.2112_56.peg

172. Tolfenamic Acid M5A beta-glucuronidase
   H2O + Tolfenamic Acid M5A → D-glucuronate + Tolfenamic Acid 1B  (cytosol)
   Genes: 331111.12.2112_56.peg

173. Tolfenamic Acid M5B beta-glucuronidase
   H2O + Tolfenamic Acid M5B → D-glucuronate + N-(2-Methyl-3-Chloro-5-Hydroxyphenyl)-Anthranilic Acid  (cytosol)
   Genes: 331111.12.2112_56.peg

174. N-(2-Methyl-3-Chloro-5-Hydroxyphenyl)-Anthranilic Acid beta-glucuronidase
   H2O + N-(2-Methyl-3-Chloro-5-Hydroxyphenyl)-Anthranilic Acid → D-glucuronate + H+ + Tolfenamic Acid 1B  (cytosol)
   Genes: 331111.12.2112_56.peg

175. N-(2-Carboxy-3-Chlorophenyl)-Anthranilic Acid beta-glucuronidase
   H2O + N-(2-Carboxy-3-Chlorophenyl)-Anthranilic Acid → D-glucuronate + H+ + Tolfenamic Acid 4  (cytosol)
   Genes: 331111.12.2112_56.peg

176. N-(2-Methyl-3-Chloro-4-Metoxyphenyl)-Anthranilic Acid beta-glucuronidase
   H2O + N-(2-Methyl-3-Chloro-4-Metoxyphenyl)-Anthranilic Acid → D-glucuronate + H+ + Tolfenamic Acid 1X  (cytosol)
   Genes: 331111.12.2112_56.peg

177. Telmisartan Glucuronide beta-glucuronidase
   H2O + Telmisartan Glucuronide → D-glucuronate + H+ + Telmisartan  (cytosol)
   Genes: 331111.12.2112_56.peg

178. Tolcapone N-Acetyl Amino Glucuronide beta-glucuronidase
   H2O + Tolcapone N-Acetyl Amino Glucuronide → D-glucuronate + Tolcapone N-Acetyl Amino Metabolite  (cytosol)
   Genes: 331111.12.2112_56.peg

179. Tolcapone Amine Glucuronide beta-glucuronidase
   H2O + Tolcapone Amine Glucuronide → D-glucuronate + Tolcapone Amine Derivative  (cytosol)
   Genes: 331111.12.2112_56.peg

180. Tolcapone 3-Beta-D-Glucuronide beta-glucuronidase
   H2O + Tolcapone 3-Beta-D-Glucuronide → D-glucuronate + Tolcapone  (cytosol)
   Genes: 331111.12.2112_56.peg

181. Tempol 1-O-Glucuronide And 4-O-Glucoside beta-glucuronidase
   H2O + Tempol 1-O-Glucuronide And 4-O-Glucoside → D-glucuronate + H+ + Tempol 4-O-Glucoside  (cytosol)
   Genes: 331111.12.2112_56.peg

182. Tempol 4-O-Glucuronide beta-glucuronidase
   H2O + Tempol 4-O-Glucuronide → D-glucuronate + H+ + Tempol Hydroxylamine  (cytosol)
   Genes: 331111.12.2112_56.peg

183. thiomethyl-sulphoxide-acetaminophen-glucuronide beta-glucuronidase
   H2O + thiomethyl-sulphoxide-acetaminophen-glucuronide → D-glucuronate + thiomethyl-sulphoxide-conjugate-acetaminophen  (cytosol)
   Genes: 331111.12.2112_56.peg

184. Eltrombopag M3 (Glucuronide Conjugate) beta-glucuronidase
   2 S-Adenosyl-L-homocysteine + Eltrombopag M3 (Glucuronide Conjugate) + 4 H+ + 2 NADH → 2 S-Adenosyl-L-methionine + D-glucuronate + 2 NAD+ + Sb-611855 (Intermediate Of M3)  (cytosol)
   Genes: 331111.12.2112_56.peg

185. glucuronide-conjugate of 3-methoxy-acetaminophen beta-glucuronidase
   S-Adenosyl-L-methionine + glucuronide-conjugate of 3-methoxy-acetaminophen + H2O → 3-methoxy-acetaminophen + S-Adenosyl-L-homocysteine + D-glucuronate + H+  (cytosol)
   Genes: 331111.12.2112_56.peg

Genes: 331111.12.2112_56.peg, 331111.12.2726_36.peg, 331111.12.1927_48.peg, 331111.12.676.peg

Subsystem: Drug metabolism